Glyoxylate and dicarboxylate metabolism in Exiguobacterium sibiricum (strain DSM 17290 / JCM 13490 / 255-15)
Subsystem of Path2Models BMID000000140514, a genome-scale metabolic model of Exiguobacterium sibiricum (strain DSM 17290 / JCM 13490 / 255-15). It holds 13 reactions and 14 genes.
The model assigns no subsystems; reactions are grouped by the KEGG pathway of their KEGG reaction, so a group may be only a fragment of its pathway. Arrows are two-way because the pipeline did not curate directions.

- H2O + cis-aconitate(3-) ⇌ isocitrate(3-) in the intracellular. isocitrate hydro-lyase (cis-aconitate-forming) (EC 4.2.1.3), encoded by acnA [Exig_1143]. KEGG R01900.
- H2O + cis-aconitate(3-) ⇌ citrate in the intracellular. citrate hydro-lyase (cis-aconitate-forming) (EC 4.2.1.3, 4.2.1.4), encoded by acnA [Exig_1143]. KEGG R01325.
- H2O + acetyl-CoA(4-) + oxaloacetate ⇌ H(+) + CoA + citrate in the intracellular. acetyl-CoA:oxaloacetate C-acetyltransferase (thioester-hydrolysing) (EC 2.3.3.1, 2.3.3.3, 4.1.3.7), encoded by citZ [Exig_2209]. KEGG R00351.
- CoA + acetoacetyl-CoA(4-) ⇌ 2 acetyl-CoA(4-) in the intracellular. Acetyl-CoA:acetyl-CoA C-acetyltransferase (EC 2.3.1.16, 2.3.1.9), encoded by EXIG_RS02215 [Exig_0397] or EXIG_RS06185 [Exig_1175]. KEGG R00238.
- H(+) + L-glutamine zwitterion + ADP + phosphate ⇌ NH4(+) + ATP + L-glutamate in the intracellular. L-Glutamate:ammonia ligase (ADP-forming) (EC 6.3.1.2), encoded by glnA [Exig_1083] or glsA [Exig_0473]. KEGG R00253.
- glycine + (6S)-5,6,7,8-tetrahydrofolate + NAD(+) ⇌ NADH(2-) + CO(2) + NH4(+) + (6R)-5,10-methylenetetrahydrofolate in the intracellular. glycine synthase (EC 1.4.4.2, 1.8.1.4, 2.1.2.10), encoded by gcvH [Exig_2349] or gcvT [Exig_0889]. KEGG R01221.
- (6R)-5,10-methylenetetrahydrofolate + H2O + glycine ⇌ L-serine + (6S)-5,6,7,8-tetrahydrofolate in the intracellular. 5,10-Methylenetetrahydrofolate:glycine hydroxymethyltransferase (EC 2.1.2.1), encoded by glyA [Exig_2693] or gcvT [Exig_0889]. KEGG R00945.
- L-serine + glyoxylate ⇌ glycine + 3-hydroxypyruvate in the intracellular. L-Serine:glyoxylate aminotransferase (EC 2.6.1.45), encoded by glyA [Exig_2693]. KEGG R00588.
- H(+) + NADH(2-) + oxaloacetate ⇌ NAD(+) + (S)-malate in the intracellular. (S)-malate:NAD+ oxidoreductase (EC 1.1.1.299, 1.1.1.37, 1.1.1.38), encoded by mdh [Exig_2207]. KEGG R00342.
- H(+) + 3-phospho-D-glycerate + ADP ⇌ D-glycerate + ATP in the intracellular. ATP:(R)-glycerate 3-phosphotransferase (EC 2.7.1.31), encoded by EXIG_RS13005 [Exig_2556]. KEGG R01514.
- H(+) + L-kynurenine zwitterion + formate ⇌ N-formyl-L-kynurenine zwitterion + H2O in the intracellular. N-Formyl-L-kynurenine amidohydrolase (EC 3.5.1.9), encoded by kynB [Exig_0179]. KEGG R01959.
- H2O + 2-phosphonatoglycolate(3-) ⇌ glycolate + phosphate in the intracellular. 2-Phosphoglycolate phosphohydrolase (EC 3.1.3.18), encoded by EXIG_RS04310 [Exig_0796]. KEGG R01334.
- 2 H2O + dioxygen ⇌ 2 hydrogen peroxide in the intracellular. hydrogen-peroxide:hydrogen-peroxide oxidoreductase (EC 1.11.1.21, 1.11.1.6), encoded by EXIG_RS11185 [Exig_2191]. KEGG R00009.